Lysine biosynthesis in Sutterella parvirubra YIT 11816
Subsystem of 762967.3 (emmamglass/ProbioticsAndWomensHealth), a genome-scale metabolic model of Sutterella parvirubra YIT 11816. It holds 6 reactions and 11 genes.
The model file names no subsystems; reactions are grouped by the subsystem or pathway that their identifiers have in BiGG, VMH, KEGG or MetaCyc, so a group may be only a fragment of its pathway.
Identifiers like pya:PYCH_16900 are KEGG genes, often of other species, which seem to stand in for this genome's matching genes.

- N-Succinyl-L-2,6-diaminopimelate + H2O <-> Succinate + LL-2,6-Diaminopimelate in the cytosol. N-Succinyl-LL-2,6-diaminoheptanedioate amidohydrolase (EC 3.5.1.18), encoded by pya:PYCH_16900 or pmar:B0X71_04675 or tli:Tlie_0019.
- LL-2,6-Diaminopimelate <-> meso-2,6-Diaminopimelate in the cytosol. DAPE (EC 5.1.1.7), encoded by beba:BWI17_09115.
- UDP-N-acetylmuramoyl-L-alanyl-D-glutamate + ATP + meso-2,6-Diaminopimelate -> UDP-N-acetylmuramoyl-L-alanyl-D-gamma-glutamyl-meso-2-6-diaminopimelate + ADP + Phosphate + H+ in the cytosol. Udp-N-Acetylmuramoyl-L-Alanyl-D-Glutamate:(L)-Meso-2,6-Diaminoheptanedioate Gamma-Ligase (Adp-Forming) (EC 6.3.2.13), encoded by sutt:SUTMEG_03910 or sutk:FG381_09045.
- Ala-Ala + UDP-N-acetylmuramoyl-L-alanyl-D-gamma-glutamyl-meso-2-6-diaminopimelate + ATP <-> UDP-N-acetylmuramoyl-L-alanyl-D-glutamyl-6-carboxy-L-lysyl-D-alanyl- D-alanine + ADP + Phosphate + H+ in the cytosol. UDP-N-acetylmuramoyl-L-alanyl-D-glutamyl-meso-2,6-diaminopimeloyl-D-alanyl-D-alanine synthetase (EC 6.3.2.10, 6.3.2.15), encoded by hmo:HM1_1592 or sutt:SUTMEG_03910 or dsf:UWK_01734 or acra:BSY15_2150 or sutk:FG381_09045.
- H+ + meso-2,6-Diaminopimelate -> CO2 + L-Lysine in the cytosol. DAP-decarboxylase (EC 4.1.1.20), encoded by sutt:SUTMEG_03200.
- L-2-Aminoadipate + 2-Oxoglutarate <-> 2-Oxoadipate + L-Glutamate in the cytosol. 2-Aminoadipic Aminotransferase (EC 2.6.1.39), encoded by sutt:SUTMEG_07200.